Cardiolipin Biosynthesis CL(22:6(4Z,7Z,10Z,13Z,16Z,19Z)/18:2(9Z,12Z)/18:0/20:3(11Z,14Z,17Z)) (SMP0243643)

Organism: Homo sapiens
Category: Metabolite Pathway / Metabolic

Summary:
Cardiolipin (CL) is an important component of the inner mitochondrial membrane where it constitutes about 20% of the total lipid composition. It is essential for the optimal function of numerous enzymes that are involved in mitochondrial energy metabolism (Wikipedia). Cardiolipin biosynthesis occurs mainly in the mitochondria, but there also exists an alternative synthesis route for CDP-diacylglycerol that takes place in the endoplasmic reticulum. This second route may supplement this pathway. All membrane-localized enzymes are coloured dark green in the image. First, dihydroxyacetone phosphate (or glycerone phosphate) from glycolysis is used by the cytosolic enzyme glycerol-3-phosphate dehydrogenase [NAD(+)] to synthesize sn-glycerol 3-phosphate. Second, the mitochondrial outer membrane enzyme glycerol-3-phosphate acyltransferase esterifies an acyl-group to the sn-1 position of sn-glycerol 3-phosphate to form 1-acyl-sn-glycerol 3-phosphate (lysophosphatidic acid or LPA). Third, the enzyme 1-acyl-sn-glycerol-3-phosphate acyltransferase converts LPA into phosphatidic acid (PA or 1,2-diacyl-sn-glycerol 3-phosphate) by esterifying an acyl-group to the sn-2 position of the glycerol backbone. PA is then transferred to the inner mitochondrial membrane to continue cardiolipin synthesis. Fourth, magnesium-dependent phosphatidate cytidylyltransferase catalyzes the conversion of PA into CDP-diacylglycerol. Fifth, CDP-diacylglycerol--glycerol-3-phosphate 3-phosphatidyltransferase synthesizes phosphatidylglycerophosphate (PGP). Sixth, phosphatidylglycerophosphatase and protein-tyrosine phosphatase dephosphorylates PGP to form phosphatidylglycerol (PG). Last, cardiolipin synthase catalyzes the synthesis of cardiolipin by transferring a phosphatidyl group from a second CDP-diacylglycerol to PG. It requires a divalent metal cation cofactor.

Reactions among these elements:
1. Dihydroxyacetone phosphate + NADH => Glycerol 3-phosphate + NAD; catalysed by Glycerol-3-phosphate dehydrogenase [NAD(+)], cytoplasmic (GPD1)
2. Docosahexaenoyl-CoA + Glycerol 3-phosphate => Coenzyme A + LysoPA(22:6(4Z,7Z,10Z,13Z,16Z,19Z)/0:0); catalysed by Glycerol-3-phosphate acyltransferase (GPAM)
3. LysoPA(22:6(4Z,7Z,10Z,13Z,16Z,19Z)/0:0) + Linoleoyl-CoA => PA(22:6(4Z,7Z,10Z,13Z,16Z,19Z)/18:2(9Z,12Z)) + Coenzyme A; catalysed by 1-Acyl-sn-glycerol-3-phosphate acyltransferase epsilon (AGPAT5)
4. Cytidine triphosphate + PA(22:6(4Z,7Z,10Z,13Z,16Z,19Z)/18:2(9Z,12Z)) => Pyrophosphate + CDP-DG(22:6(4Z,7Z,10Z,13Z,16Z,19Z)/18:2(9Z,12Z)); catalysed by Phosphatidate cytidylyltransferase 2 (CDS2)
5. CDP-DG(22:6(4Z,7Z,10Z,13Z,16Z,19Z)/18:2(9Z,12Z)) + Glycerol 3-phosphate => PGP(22:6(4Z,7Z,10Z,13Z,16Z,19Z)/18:2(9Z,12Z)) + Cytidine monophosphate; catalysed by CDP-diacylglycerol--glycerol-3-phosphate 3-phosphatidyltransferase, mitochondrial (PGS1)

Proteins:
Glycerol-3-phosphate dehydrogenase [NAD(+)], cytoplasmic (GPD1, P21695); 1-Acyl-sn-glycerol-3-phosphate acyltransferase epsilon (AGPAT5, Q9NUQ2); Phosphatidate cytidylyltransferase 2 (CDS2, O95674); CDP-diacylglycerol--glycerol-3-phosphate 3-phosphatidyltransferase, mitochondrial (PGS1, Q32NB8); Phosphatidylglycerophosphatase and protein-tyrosine phosphatase 1 (PTPMT1, Q8WUK0); Cardiolipin synthase (CRLS1, Q9UJA2); Glycerol-3-phosphate acyltransferase

Genes in the diagram:
GPAM

Metabolites:
CDP-DG(22:6(4Z,7Z,10Z,13Z,16Z,19Z)/18:2(9Z,12Z)); Coenzyme A; Cytidine monophosphate; Cytidine triphosphate; Dihydroxyacetone phosphate; Docosahexaenoyl-CoA; Glycerol 3-phosphate; Hydrogen Ion; Linoleoyl-CoA; LysoPA(22:6(4Z,7Z,10Z,13Z,16Z,19Z)/0:0); NAD; NADH; PA(22:6(4Z,7Z,10Z,13Z,16Z,19Z)/18:2(9Z,12Z)); PG(16:0/16:0); PGP(22:6(4Z,7Z,10Z,13Z,16Z,19Z)/18:2(9Z,12Z)); Phosphate; Pyrophosphate; Water

References:
PMID 16678169, PMID 21173190, PMID 22409430, PMID 16460752, PMID 24549054, PMID 7772607, PMID 14702039, PMID 17974005